One subsystem of Model Exported from COBRA Toolbox (Diogo-Antunes/MastersProject), a genome-scale metabolic model of an organism or community that the file does not name: 5 reactions and 8 genes.

- L-Alanine <=> D-Alanine in the cytosol. Alanine racemase (EC 5.1.1.1), encoded by L_RS04450. PMID 23974365, 32194617, 26970054, 29147021, 25527553, 30625152, 29020004.
- 2-Oxoglutarate + L-Alanine <=> L-Glutamate + Pyruvate in the cytosol. L-alanine transaminase (EC 2.6.1.2), encoded by L_RS00880 or L_RS00345. PMID 23974365, 25527553, 29020004.
- 2-Oxoglutarate + L-Aspartate <=> L-Glutamate + Oxaloacetate in the cytosol. Aspartate transaminase (EC 2.6.1.1), encoded by L_RS10040 or L_RS09535 or L_RS00880. PMID 23974365, 32194617, 26970054, 25527553.
- L-Asparagine + H2O-H2O => L-Aspartate + Ammonium in the cytosol. L-asparaginase (EC 3.5.1.1, 3.5.1.38, 3.5.5.4), encoded by L_RS03920. PMID 23974365, 32194617, 26970054, 29147021, 25527553.
- L-Aspartate + ATP + L-Glutamine + H2O-H2O => AMP + L-Asparagine + L-Glutamate + H+ + Diphosphate in the cytosol. Asparagine synthase (glutamine-hydrolysing) (EC 6.3.5.4), encoded by L_RS01860 or L_RS11695. PMID 23974365, 29020004.

Subsystem: Amino Acid Metabolism: Alanine and Aspartate Metabolism